blankName (saracardoso/Metabolic_Models), a genome-scale metabolic model of Homo sapiens: subsystems with one or two reactions

1. MAR02288, EC 1.14.19.1
   H+ + heptadecanoyl-CoA + NADPH + O2 -> (10Z)-heptadecenoyl-CoA + 2 H2O + NADP+  (cytosol)
   Genes: SCD or SCD5 Closed in the default model.
2. MAR02289, EC 1.14.19.1
   H+ + heptadecanoyl-CoA + NADPH + O2 -> 9-heptadecenoyl-CoA + 2 H2O + NADP+  (cytosol)
   Genes: SCD or SCD5
Subsystem: Fatty acid desaturation (odd-chain)

1. MAR06397, EC 1.8.1.4
   H+ + lipoic acid + NADH <-> dihydrolipoate + NAD+  (cytosol)
   Genes: DLD
Subsystem: Lipoic acid metabolism

1. MAR03056
   10 CoA + 10 H2O + 10 NAD+ + 10 O2 + tricosanoyl-CoA -> 10 acetyl-CoA + 10 H+ + 10 H2O2 + 10 NADH + propanoyl-CoA  (peroxisome)
   Evidence: PMID 16756494 Closed in the default model.
Subsystem: Beta oxidation of odd-chain fatty acids (peroxisomal)

1. Carbon-Dioxide:Ammonia Ligase (ADP-Forming, Carbamate-Phosphorylating), EC 6.3.4.16
   2 ATP + CO2 + H2O + NH4+ -> 2 ADP + carbamoyl-phosphate + 3 H+ + Pi  (mitochondria)
   Genes: CPS1
   Evidence: PMID 15897806, 175068, 2893372, 3886433, 4347313, 7248316 Closed in the default model.
2. RE0691C
   4-aminobutanal <-> 1-pyrroline + H2O  (cytosol)
   Evidence: PMID 10047787, 7040832
Subsystem: Urea cycle

1. RE2898C, EC 1.1.1.188
   monodehydroascorbate -> dehydroascorbic acid + H+  (cytosol)
   Evidence: PMID 11160563 Closed in the default model.
Subsystem: Vitamin C metabolism

1. FAD Diphosphatase
   FAD + H2O -> AMP + 2 H+ + FMN  (extracellular)
   Genes: ENPP1
Subsystem: Vitamin B2 metabolism

1. Lysosomal Acid Phosphorylase (CoA)
   H2O + CoA -> Pi + dephospho-CoA  (extracellular) Closed in the default model.
Subsystem: CoA catabolism

1. Benzoyl Coenzyme A Formation
   ATP + CoA + benzoate -> AMP + PPi + Benzoyl Coenzyme A  (mitochondria)
   Evidence: PMID 20849615, 23342949
2. Hippurate (Benzoylglycinate) Formation
   glycine + Benzoyl Coenzyme A -> CoA + H+ + hippurate  (mitochondria)
   Evidence: PMID 20849615, 23342949
Subsystem: Hippurate metabolism